Mergem of CHO translated to metanetx (mergem v1.1.0) (natJimenez/eukaryo_methods): Reactions with no subsystem (part 1 of 24)
Organism: an organism or community that the file does not name
1635 reactions and 3137 genes.

reaction | equation | compartment | EC | gene rule | PMID
MNXR113581: 6-phosphogluconate dehydrogenase | D-gluconate 6-phosphate + NAD+ ⇌ D-ribulose 5-phosphate + CO2 + NADH | cytosol | - | gp_EGW__ZERO____EIGHT____FOUR____ZERO____ONE______FOUR____SIX______ONE__ | -
MNXR115649: phosphogluconate dehydrogenase [NAD(P)+-dependent, decarboxylating] | D-gluconate 6-phosphate + NAD(P)+ ⇌ D-ribulose 5-phosphate + CO2 + NAD(P)H | cytosol | - | gp_EGW__ZERO____EIGHT____FOUR____ZERO____ONE______FOUR____SIX______ONE__ | -
MNXR117567: tRNA-dihydrouridine17 synthase | a 5,6-dihydrouracil17 in tRNA + NAD(P)+ ⇌ a uracil17 in tRNA + NAD(P)H + H+ | cytosol | - | gp_EGW__ZERO____SIX____TWO____EIGHT____FIVE______FOUR____SIX______ONE__ | -
MNXR117566: tRNA-dihydrouridine16 synthase | a 5,6-dihydrouracil16 in tRNA + NAD(P)+ ⇌ a uracil16 in tRNA + NAD(P)H + H+ | cytosol | - | gp_EGW__ZERO____SIX____TWO____EIGHT____FIVE______FOUR____SIX______ONE__ | -
MNXR123789: RXN66-546 | NAD(P)H + (3R,5S)-3-hydroxy-1-pyrroline-5-carboxylate + 2 H+ → trans-4-hydroxy-L-proline + NAD(P)+ | cytosol | - | gp_EGW__ONE____ONE____ONE____SEVEN____TWO______FOUR____SIX______ONE__ or gp_EGW__ZERO____SIX____TWO____SIX____EIGHT______FOUR____SIX______ONE__ | -
MNXR114883: 3β-hydroxy-4β-methyl-5α-cholest-7-ene-4α-carboxylate 3-dehydrogenase, decarboxylating | 3β-hydroxy-4β-methyl-5α-cholest-7-ene-4α-carboxylate + NAD(P)+ → 4α-methyl-5α-cholest-7-en-3-one + CO2 + NAD(P)H | cytosol | - | gp_EGW__ZERO____FIVE____ZERO____NINE____ONE______FOUR____SIX______ONE__ or gp_EGW__ZERO____THREE____EIGHT____SEVEN____THREE______FOUR____SIX______ONE__ or gp_EGV__NINE____FOUR____ONE____THREE____NINE______FOUR____SIX______ONE__ | -
MNXR115974: hydroxypyruvate reductase | D-glycerate + NAD(P)+ ⇌ 3-hydroxypyruvate + NAD(P)H + H+ | cytosol | - | gp_EGW__ZERO____ZERO____EIGHT____SIX____FOUR______FOUR____SIX______ONE__ or gp_EGV__NINE____TWO____ONE____EIGHT____NINE______FOUR____SIX______ONE__ or gp_EGV__NINE____EIGHT____NINE____FIVE____EIGHT______FOUR____SIX______ONE__ or gp_EGW__ZERO____ZERO____FOUR____ZERO____SEVEN______FOUR____SIX______ONE__ | -
MNXR116499: NAD(P)H oxidase H2O2-forming | NAD(P)H + H+ + dioxygen → NAD(P)+ + hydrogen peroxide | cytosol | - | gp_EGW__ONE____ZERO____SEVEN____TWO____ZERO______FOUR____SIX______ONE__ or gp_EGW__ZERO____NINE____SIX____NINE____ONE______FOUR____SIX______ONE__ or gp_EGV__NINE____FOUR____FIVE____ONE____TWO______FOUR____SIX______ONE__ or gp_EGW__ZERO____THREE____FIVE____NINE____EIGHT______FOUR____SIX______ONE__ or gp_EGV__NINE____SEVEN____ONE____EIGHT____THREE______FOUR____SIX______ONE__ | -
MNXR117568: tRNA-dihydrouridine20 synthase | a 5,6-dihydrouracil20 in tRNA + NAD(P)+ ⇌ a uracil20 in tRNA + NAD(P)H + H+ | cytosol | - | gp_EGW__ONE____ZERO____ZERO____NINE____NINE______FOUR____SIX______ONE__ | -
MNXR117583: tRNA-dihydrouridine20a synthase | a 5,6-dihydrouracil20a in tRNA + NAD(P)+ ⇌ a uracil20a in tRNA + NAD(P)H + H+ | cytosol | - | gp_EGW__ONE____FOUR____ZERO____TWO____FOUR______FOUR____SIX______ONE__ | -
MNXR115911: GDP-4-dehydro-D-rhamnose reductase | GDP-6-deoxy-α-D-talose + NAD(P)+ ⇌ GDP-4-dehydro-α-D-rhamnose + NAD(P)H + H+ | cytosol | - | gp_EGW__ONE____THREE____SEVEN____SEVEN____ONE______FOUR____SIX______ONE__ | -
MNXR115910: GDP-4-dehydro-D-rhamnose reductase | GDP-α-D-rhamnose + NAD(P)+ ⇌ GDP-4-dehydro-α-D-rhamnose + NAD(P)H + H+ | cytosol | - | gp_EGW__ONE____THREE____SEVEN____SEVEN____ONE______FOUR____SIX______ONE__ | -
MNXR100108: GDP-L-fucose synthase | GDP-4-dehydro-α-D-rhamnose + NADPH + H+ → GDP-β-L-fucose + NADP+ | cytosol | - | gp_EGW__ONE____THREE____SEVEN____SEVEN____ONE______FOUR____SIX______ONE__ | -
MNXR121553: alpha-(1,2)-fucosyltransferase | GDP-β-L-fucose + a Lewis a epitope → a Lewis b epitope + GDP + H+ | cytosol | - | gp_EGW__ZERO____THREE____NINE____SIX____NINE______FOUR____SIX______ONE__ | -
RXN-22953 | GDP-β-L-fucose + a [protein]-(L-serine/L-threonine) → GDP + a [protein]-3-O-α-L-fucosy-(L-serine/L-threonine) + H+ | cytosol | - | gp_EGW__ZERO____ZERO____TWO____EIGHT____TWO______FOUR____SIX______ONE__ or gp_EGV__NINE____EIGHT____ZERO____FOUR____ONE______FOUR____SIX______ONE__ | -
RXN-22955 | GDP-β-L-fucose + a [protein with EGF-like domain]-(L-serine/L-threonine) → GDP + a [protein with EGF-like domain]-3-O-α-L-fucosy-(L-serine/L-threonine) + H+ | cytosol | - | gp_EGW__ZERO____ZERO____TWO____EIGHT____TWO______FOUR____SIX______ONE__ or gp_EGV__NINE____EIGHT____ZERO____FOUR____ONE______FOUR____SIX______ONE__ | -
MNXR115128: 2.4.1.222-RXN | UDP-N-acetyl-α-D-glucosamine + a [protein with EGF-like domain]-3-O-α-L-fucosy-(L-serine/L-threonine) → UDP + a [protein with EGF-like domain]-3-O-[N-acteyl-β-D-glucosaminyl-(1→3)-α-L-fucosyl]-(L-serine/L-threonine) + H+ | cytosol | - | gp_EGW__ZERO____SIX____TWO____EIGHT____THREE______FOUR____SIX______ONE__ or gp_EGV__NINE____FIVE____SEVEN____NINE____FOUR______FOUR____SIX______ONE__ or gp_EGW__ONE____FOUR____FIVE____EIGHT____TWO______FOUR____SIX______ONE__ | -
MNXR121527: RXN-18238 | GDP-β-L-fucose + a type 4 histo-blood group antigen precursor disaccharide → an H type 4 histo-blood group antigen + GDP + H+ | cytosol | - | gp_EGW__ZERO____THREE____NINE____SIX____NINE______FOUR____SIX______ONE__ | -
MNXR121528: RXN-18239 | GDP-β-L-fucose + a type 5 histo-blood group antigen precursor disaccharide → an H type 5 histo-blood group antigen + GDP + H+ | cytosol | - | gp_EGW__ZERO____THREE____NINE____SIX____NINE______FOUR____SIX______ONE__ | -
MNXR115127: 2.4.1.221-RXN | GDP-β-L-fucose + a [protein]-L-serine → GDP + a [protein]-3-O-α-L-fucosyl-L-serine + H+ | cytosol | - | gp_EGW__ZERO____ZERO____TWO____EIGHT____TWO______FOUR____SIX______ONE__ or gp_EGV__NINE____EIGHT____ZERO____FOUR____ONE______FOUR____SIX______ONE__ | -
MNXR163907: RXN-18345 | biliverdin-IX β + NAD(P)H + H+ → bilirubin-IX β + NAD(P)+ | cytosol | - | gp_EGW__ZERO____SIX____FOUR____ONE____THREE______FOUR____SIX______ONE__ | -
RXN-22981 | L-aspartate + NAD(P)+ → 2-iminosuccinate + NAD(P)H + 2 H+ | cytosol | - | - | -
MNXR123086: malonate-semialdehyde dehydrogenase | 3-oxopropanoate + CoA + NAD(P)+ ⇌ acetyl-CoA + CO2 + NAD(P)H | cytosol | - | gp_EGW__ZERO____ONE____SIX____FIVE____THREE______FOUR____SIX______ONE__ | -
MNXR103591: L-amino acid N-acyltransferase | L-methionine + acetyl-CoA → N-acetyl-L-methionine + CoA + H+ | cytosol | - | gp_EGW__ZERO____EIGHT____ONE____SIX____SIX______FOUR____SIX______ONE__ | -
MNXR102430: DIHYDLIPACETRANS-RXN | acetyl-CoA + dihydrolipoamide → CoA + S-acetyldihydrolipoamide | cytosol | - | gp_EGV__NINE____FOUR____TWO____ZERO____EIGHT______FOUR____SIX______ONE__ or gp_EGW__ZERO____THREE____EIGHT____ONE____SEVEN______FOUR____SIX______ONE__ | -
MNXR115716: arylamine N-acetyltransferase | an arylamine + acetyl-CoA → an N-acetylarylamine + CoA | cytosol | - | gp_EGW__ONE____THREE____EIGHT____SEVEN____TWO______FOUR____SIX______ONE__ or gp_EGW__ZERO____FOUR____SIX____NINE____THREE______FOUR____SIX______ONE__ or gp_EGW__ONE____THREE____EIGHT____SEVEN____THREE______FOUR____SIX______ONE__ | -
MNXR104275: serine O-acyltransferase | L-serine + acetyl-CoA → O-acetyl-L-serine + CoA | cytosol | - | gp_EGV__NINE____EIGHT____FOUR____FOUR____TWO______FOUR____SIX______ONE__ | -
MNXR152862: cysteine synthase | O-acetyl-L-serine + hydrogen selenide → L-selenocysteine + acetate + H+ | cytosol | - | gp_EGW__ZERO____TWO____NINE____TWO____ZERO______FOUR____SIX______ONE__ | -
RXN-22319 | acetic acid ⇌ acetate + H+ | cytosol | - | - | -
MNXR109369: N-acetylglucosamine-6-phosphate deacetylase | H2O + N-acetyl-D-galactosamine 6-phosphate ⇌ D-galactosamine 6-phosphate + acetate | cytosol | - | gp_EGW__ZERO____NINE____SEVEN____FIVE____EIGHT______FOUR____SIX______ONE__ or gp_EGW__ZERO____NINE____SEVEN____FIVE____NINE______FOUR____SIX______ONE__ | -
MNXR106861: N-acetylglucosamine deacetylase | H2O + N-acetyl-D-glucosamine ⇌ D-glucosamine + acetate | cytosol | - | gp_EGV__NINE____SEVEN____EIGHT____ZERO____SEVEN______FOUR____SIX______ONE__ or gp_EGW__ZERO____SIX____NINE____SEVEN____FIVE______FOUR____SIX______ONE__ | -
MNXR106473: acetylpyruvate hydrolase | acetylpyruvate + H2O ⇌ pyruvate + acetate + H+ | cytosol | - | gp_EGW__ZERO____FOUR____FOUR____THREE____THREE______FOUR____SIX______ONE__ | -
MNXR147198: alanine-oxo-acid transaminase | L-alanine + a 2-oxo carboxylate ⇌ pyruvate + an L-amino acid | cytosol | - | gp_EGW__ZERO____TWO____ZERO____ONE____SEVEN______FOUR____SIX______ONE__ or gp_EGV__NINE____TWO____SIX____NINE____THREE______FOUR____SIX______ONE__ | -
MNXR121671: RXN-3482 | pyruvate + hydroxylamine → pyruvic oxime + H2O | cytosol | - | - | -
MNXR104504: serine--pyruvate aminotransferase | pyruvate + L-serine ⇌ L-alanine + 3-hydroxypyruvate | cytosol | - | gp_EGV__NINE____FIVE____THREE____ONE____NINE______FOUR____SIX______ONE__ | -
MNXR95865: beta-alanine-pyruvate transaminase | L-alanine + 3-oxopropanoate ⇌ pyruvate + β-alanine | cytosol | - | gp_EGV__NINE____TWO____THREE____ONE____ONE______FOUR____SIX______ONE__ | -
MNXR121851: S-adenosyl-L-methionine:β-alanine N-methyltransferase | S-adenosyl-L-methionine + β-alanine → H+ + N-methyl-β-alanine + S-adenosyl-L-homocysteine | cytosol | - | gp_EGV__NINE____THREE____TWO____SIX____FIVE______FOUR____SIX______ONE__ or gp_EGW__ZERO____FIVE____ONE____NINE____FOUR______FOUR____SIX______ONE__ | -
MNXR120475: protein-arginine omega-N monomethyltransferase | S-adenosyl-L-methionine + a [protein]-L-arginine ⇌ S-adenosyl-L-homocysteine + a [protein]-Nω-methyl-L-arginine + H+ | cytosol | - | gp_EGV__NINE____SIX____ONE____EIGHT____ONE______FOUR____SIX______ONE__ or gp_EGW__ONE____ZERO____ZERO____EIGHT____NINE______FOUR____SIX______ONE__ or gp_EGV__NINE____EIGHT____FOUR____NINE____THREE______FOUR____SIX______ONE__ or gp_EGW__ONE____ZERO____EIGHT____SEVEN____NINE______FOUR____SIX______ONE__ or gp_EGW__ONE____ZERO____ZERO____NINE____ZERO______FOUR____SIX______ONE__ or gp_EGW__ZERO____SIX____NINE____EIGHT____EIGHT______FOUR____SIX______ONE__ or gp_EGV__NINE____EIGHT____SEVEN____ZERO____SIX______FOUR____SIX______ONE__ | -
MNXR120478: RXN-16892 | S-adenosyl-L-methionine + a [protein]-Nω-methyl-L-arginine ⇌ S-adenosyl-L-homocysteine + a [protein]-Nω,N'ω-dimethyl-L-arginine + H+ | cytosol | - | - | -
MNXR120477: RXN-16891 | S-adenosyl-L-methionine + a [protein]-Nω-methyl-L-arginine ⇌ S-adenosyl-L-homocysteine + a [protein]-Nω,Nω-dimethyl-L-arginine + H+ | cytosol | - | - | -
MNXR96077: aspartate 1-decarboxylase | H+ + L-aspartate ⇌ β-alanine + CO2 | cytosol | - | gp_EGV__NINE____FIVE____THREE____EIGHT____TWO______FOUR____SIX______ONE__ or gp_EGV__NINE____FOUR____FOUR____SIX____FOUR______FOUR____SIX______ONE__ or gp_EGW__ONE____THREE____THREE____SIX____EIGHT______FOUR____SIX______ONE__ | -
MNXR102428: pyruvate:thiamin diphosphate acetaldehydetransferase (decarboxylating) | H+ + pyruvate + thiamine diphosphate → 2-(α-hydroxyethyl)thiamine diphosphate + CO2 | cytosol | - | - | -
MNXR117600: 2-(α-hydroxyethyl)-TPP:[dihydrolipoyllysine-residue acetyltransferase]-lipoyllysine acetyltransferase | 2-(α-hydroxyethyl)thiamine diphosphate + a [pyruvate dehydrogenase E2 protein] N6-lipoyl-L-lysine → a [pyruvate dehydrogenase E2 protein] N6-S-acetyldihydrolipoyl-L-lysine + thiamine diphosphate | cytosol | - | - | -
MNXR104886: thiamine pyrophosphokinase | thiamine + ATP ⇌ H+ + thiamine diphosphate + AMP | cytosol | - | gp_EGW__ONE____TWO____FIVE____FIVE____FIVE______FOUR____SIX______ONE__ | -
MNXR106437: (S)-citramalyl-CoA lyase | (3S)-citramalyl-CoA ⇌ pyruvate + acetyl-CoA | cytosol | - | gp_EGW__ZERO____NINE____THREE____SIX____FOUR______FOUR____SIX______ONE__ | -
MNXR164623: RXN-20155 | a [protein] S-acetyl-L-cysteine + acetyl-CoA ⇌ acetoacetyl-CoA + a [protein]-L-cysteine | cytosol | - | - | -
MNXR115046: O6-alkylguanine-DNA-alkyltransferase | an O6-methylguanine in DNA + a [protein]-L-cysteine → a guanine in DNA + a [protein]-S-methyl-L-cysteine | cytosol | - | gp_EGW__ONE____TWO____TWO____ZERO____ONE______FOUR____SIX______ONE__ | -
MNXR121185: O4-methylthymine-DNA methyltransferase | an O4-methylthymine in DNA + a [protein]-L-cysteine ⇌ a thymine in DNA + a [protein]-S-methyl-L-cysteine | cytosol | - | gp_EGW__ONE____TWO____TWO____ZERO____ONE______FOUR____SIX______ONE__ | -
MNXR118762: protein-cysteine S-palmitoyltransferase | palmitoyl-CoA + a [protein]-L-cysteine → a [protein]-S-palmitoyl-L-cysteine + CoA | cytosol | - | gp_EGV__NINE____SEVEN____SIX____ZERO____THREE______FOUR____SIX______ONE__ or gp_EGV__NINE____FIVE____SEVEN____SIX____FOUR______FOUR____SIX______ONE__ or gp_EGW__ZERO____SIX____THREE____SIX____THREE______FOUR____SIX______ONE__ or gp_EGW__ZERO____THREE____SIX____ZERO____THREE______FOUR____SIX______ONE__ or gp_EGW__ONE____ONE____THREE____EIGHT____EIGHT______FOUR____SIX______ONE__ or gp_EGV__NINE____SEVEN____THREE____TWO____NINE______FOUR____SIX______ONE__ or gp_EGW__ZERO____ONE____NINE____FOUR____NINE______FOUR____SIX______ONE__ or gp_EGW__ZERO____EIGHT____SIX____TWO____SEVEN______FOUR____SIX______ONE__ or gp_EGW__ONE____ONE____TWO____EIGHT____ONE______FOUR____SIX______ONE__ or gp_EGV__NINE____ONE____EIGHT____ONE____SEVEN______FOUR____SIX______ONE__ or gp_EGV__NINE____FOUR____ONE____ONE____FOUR______FOUR____SIX______ONE__ or gp_EGV__NINE____SIX____THREE____EIGHT____NINE______FOUR____SIX______ONE__ or gp_EGV__NINE____FOUR____NINE____FOUR____ZERO______FOUR____SIX______ONE__ or gp_EGV__NINE____NINE____TWO____EIGHT____SIX______FOUR____SIX______ONE__ or gp_EGW__ZERO____NINE____SIX____ONE____SEVEN______FOUR____SIX______ONE__ or gp_EGW__ONE____TWO____FOUR____FOUR____FOUR______FOUR____SIX______ONE__ or gp_EGW__ZERO____THREE____FOUR____FOUR____ONE______FOUR____SIX______ONE__ or gp_EGW__ZERO____NINE____THREE____FIVE____SIX______FOUR____SIX______ONE__ or gp_EGV__NINE____SEVEN____ZERO____FOUR____THREE______FOUR____SIX______ONE__ or gp_EGV__NINE____THREE____ONE____SIX____ONE______FOUR____SIX______ONE__ or gp_EGV__NINE____THREE____ONE____ZERO____NINE______FOUR____SIX______ONE__ | -
MNXR164619: RXN-20150 | a 3-oxoacyl-CoA + a [protein]-L-cysteine → a [protein] S-acyl-L-cysteine + acetyl-CoA | cytosol | - | - | -
MNXR96926: carnitine O-acetyltransferase | acetyl-CoA + L-carnitine ⇌ O-acetyl-L-carnitine + CoA | cytosol | - | gp_EGW__ONE____THREE____SEVEN____NINE____THREE______FOUR____SIX______ONE__ | -
MNXR104492: spermidine N8-acetyltransferase | acetyl-CoA + spermidine ⇌ N8-acetylspermidine + H+ + CoA | cytosol | - | gp_EGV__NINE____TWO____FOUR____FOUR____EIGHT______FOUR____SIX______ONE__ or gp_EGW__ONE____ONE____THREE____THREE____SEVEN______FOUR____SIX______ONE__ | -
MNXR121224: N-terminal methionine Nα-acetyltransferase | acetyl-CoA + an N-terminal L-methionyl-[transmembrane protein] ⇌ an N-terminal Nα-acetyl-L-methionyl-[transmembrane protein] + CoA + H+ | cytosol | - | gp_EGV__NINE____THREE____SIX____THREE____THREE______FOUR____SIX______ONE__ or gp_EGV__NINE____FIVE____ONE____ONE____FIVE______FOUR____SIX______ONE__ | -
MNXR184865: RXN-19733 | felinine + acetyl-CoA → N-acetylfelinine + CoA + H+ | cytosol | - | gp_EGW__ZERO____NINE____NINE____FIVE____ZERO______FOUR____SIX______ONE__ or gp_EGW__ZERO____NINE____NINE____FOUR____SIX______FOUR____SIX______ONE__ or gp_EGW__ZERO____TWO____NINE____THREE____FOUR______FOUR____SIX______ONE__ or gp_EGW__ZERO____TWO____NINE____THREE____TWO______FOUR____SIX______ONE__ or gp_EGW__ZERO____NINE____NINE____FOUR____NINE______FOUR____SIX______ONE__ or gp_EGW__ZERO____TWO____NINE____THREE____FIVE______FOUR____SIX______ONE__ or gp_EGW__ZERO____TWO____NINE____THREE____THREE______FOUR____SIX______ONE__ | -
MNXR124079: α-tubulin N-acetyltransferase | acetyl-CoA + an [α-tubuline]-L-lysine → an [α-tubulin]-N6-acetyl-L-lysine + CoA + H+ | cytosol | - | gp_EGW__ZERO____NINE____ZERO____EIGHT____FOUR______FOUR____SIX______ONE__ | -
RXN-23604: S-methyl-L-cysteine N-acetyltransferase | S-methyl-L-cysteine + acetyl-CoA → N-acetyl-S-methy-L-cysteine + CoA + H+ | cytosol | - | gp_EGW__ZERO____NINE____NINE____FIVE____ZERO______FOUR____SIX______ONE__ or gp_EGW__ZERO____NINE____NINE____FOUR____SIX______FOUR____SIX______ONE__ or gp_EGW__ZERO____TWO____NINE____THREE____FOUR______FOUR____SIX______ONE__ or gp_EGW__ZERO____TWO____NINE____THREE____TWO______FOUR____SIX______ONE__ or gp_EGW__ZERO____NINE____NINE____FOUR____NINE______FOUR____SIX______ONE__ or gp_EGW__ZERO____TWO____NINE____THREE____FIVE______FOUR____SIX______ONE__ or gp_EGW__ZERO____TWO____NINE____THREE____THREE______FOUR____SIX______ONE__ | -
RXN-23600: S-benzyl-L-cysteine N-acetyltransferase | S-benzyl-L-cysteine + acetyl-CoA → N-acetyl-S-benzyl-L-cysteine + CoA + H+ | cytosol | - | gp_EGW__ZERO____NINE____NINE____FIVE____ZERO______FOUR____SIX______ONE__ or gp_EGW__ZERO____NINE____NINE____FOUR____SIX______FOUR____SIX______ONE__ or gp_EGW__ZERO____TWO____NINE____THREE____FOUR______FOUR____SIX______ONE__ or gp_EGW__ZERO____TWO____NINE____THREE____TWO______FOUR____SIX______ONE__ or gp_EGW__ZERO____NINE____NINE____FOUR____NINE______FOUR____SIX______ONE__ or gp_EGW__ZERO____TWO____NINE____THREE____FIVE______FOUR____SIX______ONE__ or gp_EGW__ZERO____TWO____NINE____THREE____THREE______FOUR____SIX______ONE__ | -
MNXR115830: diamine N-acetyltransferase | acetyl-CoA + an aliphatic α,ω-diamine → Aliphatic-N-Acetyl-Diamines + CoA + H+ | cytosol | - | gp_EGV__NINE____TWO____FOUR____FOUR____EIGHT______FOUR____SIX______ONE__ or gp_EGW__ONE____ONE____THREE____THREE____SEVEN______FOUR____SIX______ONE__ | -
MNXR106554: ASPARTATE-N-ACETYLTRANSFERASE-RXN | L-aspartate + acetyl-CoA → N-acetyl-L-aspartate + CoA + H+ | cytosol | - | gp_EGW__ZERO____ZERO____THREE____NINE____TWO______FOUR____SIX______ONE__ | -
MNXR113999: RXN-15267 | 2 ATP + N-acetyl-L-aspartate + 2 L-glutamate → 2 ADP + 2 phosphate + N-acetyl-α-L-aspartyl-L-glutamyl-L-glutamate + 2 H+ | cytosol | - | gp_EGV__NINE____SEVEN____ONE____ONE____THREE______FOUR____SIX______ONE__ | -
MNXR106555: aspartodeacetylase | N-acetyl-L-aspartate + H2O → L-aspartate + acetate | cytosol | - | gp_EGW__ONE____TWO____THREE____SIX____FIVE______FOUR____SIX______ONE__ | -
MNXR97007: cysteine synthase | O-acetyl-L-serine + hydrogen sulfide ⇌ L-cysteine + acetate + H+ | cytosol | - | gp_EGW__ZERO____TWO____NINE____TWO____ZERO______FOUR____SIX______ONE__ | -
RXN-22915 | (R)-4'-phosphopantothenoyl-cytidylate + L-cysteine → (R)-4'-phosphopantothenoyl-L-cysteine + CMP + 2 H+ | cytosol | - | - | -
MNXR193226: L-cysteine:[protein cysteine] sulfurtransferase | L-cysteine + a [bis(guanylyl molybdopterin) cofactor chaperone]-L-cysteine → L-alanine + a [bis(guanylyl molybdopterin) cofactor chaperone]-S-sulfanyl-L-cysteine | cytosol | - | gp_EGW__ZERO____TWO____SEVEN____EIGHT____TWO______FOUR____SIX______ONE__ | -
MNXR115181: 2.6.1.40-RXN | (R)-3-amino-2-methylpropanoate + pyruvate ⇌ (S)-methylmalonate-semialdehyde + L-alanine | cytosol | - | gp_EGV__NINE____TWO____THREE____ONE____ONE______FOUR____SIX______ONE__ | -
MNXR95698~: alanine transaminase | L-glutamate + pyruvate ⇌ 2-oxoglutarate + L-alanine | cytosol | - | gp_EGW__ZERO____TWO____ZERO____ONE____SEVEN______FOUR____SIX______ONE__ or gp_EGV__NINE____TWO____SIX____NINE____THREE______FOUR____SIX______ONE__ | -
MNXR164981: RXN-20637 | a [histone H3] N6-methyl-L-lysine-36 + 2-oxoglutarate + dioxygen → a [histone H3]-L-lysine-36 + formaldehyde + succinate + CO2 | cytosol | - | - | -
MNXR164964: [histone H3] lysine-36 N-trimethyltransferase | 3 S-adenosyl-L-methionine + a [histone H3]-L-lysine-36 → 3 S-adenosyl-L-homocysteine + a [histone H3] N6,N6,N6-trimethyl-L-lysine-36 + 3 H+ | cytosol | - | gp_EGW__ZERO____THREE____SEVEN____ZERO____TWO______FOUR____SIX______ONE__ or gp_EGV__NINE____FOUR____FIVE____THREE____TWO______FOUR____SIX______ONE__ or gp_EGV__NINE____EIGHT____EIGHT____SEVEN____ONE______FOUR____SIX______ONE__ or gp_EGV__NINE____EIGHT____ZERO____SEVEN____TWO______FOUR____SIX______ONE__ or gp_EGV__NINE____FOUR____EIGHT____ONE____THREE______FOUR____SIX______ONE__ or gp_EGW__ZERO____SIX____ONE____EIGHT____TWO______FOUR____SIX______ONE__ or gp_EGV__NINE____FIVE____SIX____NINE____NINE______FOUR____SIX______ONE__ or gp_EGW__ZERO____SIX____ONE____ZERO____EIGHT______FOUR____SIX______ONE__ or gp_EGW__ONE____FOUR____ZERO____FIVE____EIGHT______FOUR____SIX______ONE__ or gp_EGV__NINE____EIGHT____ZERO____SEVEN____THREE______FOUR____SIX______ONE__ or gp_EGV__NINE____SIX____FOUR____EIGHT____FIVE______FOUR____SIX______ONE__ or gp_EGW__ONE____FOUR____NINE____TWO____EIGHT______FOUR____SIX______ONE__ or gp_EGV__NINE____TWO____ONE____FIVE____SEVEN______FOUR____SIX______ONE__ or gp_EGW__ZERO____SEVEN____TWO____NINE____THREE______FOUR____SIX______ONE__ or gp_EGV__NINE____TWO____ZERO____THREE____ONE______FOUR____SIX______ONE__ or gp_EGW__ZERO____FIVE____SEVEN____ONE____EIGHT______FOUR____SIX______ONE__ or gp_EGV__NINE____SEVEN____EIGHT____SEVEN____FOUR______FOUR____SIX______ONE__ or gp_EGV__NINE____FOUR____EIGHT____TWO____ONE______FOUR____SIX______ONE__ or gp_EGV__NINE____FIVE____TWO____SIX____SEVEN______FOUR____SIX______ONE__ or gp_EGV__NINE____FOUR____SIX____SEVEN____THREE______FOUR____SIX______ONE__ or gp_EGW__ONE____ZERO____SEVEN____SEVEN____FIVE______FOUR____SIX______ONE__ or gp_EGV__NINE____FIVE____FOUR____FOUR____NINE______FOUR____SIX______ONE__ or gp_EGW__ZERO____SEVEN____ZERO____ONE____FIVE______FOUR____SIX______ONE__ or gp_EGW__ZERO____SEVEN____FOUR____SIX____NINE______FOUR____SIX______ONE__ or gp_EGW__ZERO____THREE____TWO____THREE____SEVEN______FOUR____SIX______ONE__ or gp_EGW__ZERO____TWO____TWO____NINE____NINE______FOUR____SIX______ONE__ or gp_EGW__ZERO____EIGHT____ZERO____FIVE____SEVEN______FOUR____SIX______ONE__ or gp_EGW__ONE____FOUR____NINE____FOUR____EIGHT______FOUR____SIX______ONE__ or gp_EGW__ZERO____SEVEN____FOUR____NINE____EIGHT______FOUR____SIX______ONE__ or gp_EGW__ONE____FOUR____ZERO____FOUR____THREE______FOUR____SIX______ONE__ or gp_EGV__NINE____NINE____FIVE____THREE____THREE______FOUR____SIX______ONE__ or gp_EGV__NINE____FOUR____SIX____SEVEN____ZERO______FOUR____SIX______ONE__ or gp_EGW__ONE____ZERO____THREE____NINE____FOUR______FOUR____SIX______ONE__ or gp_EGW__ZERO____ZERO____THREE____NINE____SIX______FOUR____SIX______ONE__ or gp_EGW__ONE____ZERO____THREE____NINE____THREE______FOUR____SIX______ONE__ or gp_EGV__NINE____ONE____SEVEN____SIX____NINE______FOUR____SIX______ONE__ | -
MNXR164946: RXN-20601 | S-adenosyl-L-methionine + a [histone H3]-L-lysine-36 → S-adenosyl-L-homocysteine + a [histone H3] N6-methyl-L-lysine-36 + H+ | cytosol | - | - | -
MNXR164952: RXN-20607 | S-adenosyl-L-methionine + a [histone H3] N6-methyl-L-lysine-36 → S-adenosyl-L-homocysteine + a [histone H3] N6,N6-dimethyl-L-lysine-36 + H+ | cytosol | - | - | -
MNXR117940: [histone H3]-N6,N6-dimethyl-L-lysine-36 demethylase | a [histone H3] N6,N6-dimethyl-L-lysine-36 + 2 2-oxoglutarate + 2 dioxygen → a [histone H3]-L-lysine-36 + 2 succinate + 2 formaldehyde + 2 CO2 | cytosol | - | gp_EGW__ZERO____SEVEN____FOUR____SIX____ONE______FOUR____SIX______ONE__ or gp_EGW__ZERO____TWO____THREE____TWO____SEVEN______FOUR____SIX______ONE__ or gp_EGW__ZERO____THREE____TWO____THREE____FIVE______FOUR____SIX______ONE__ or gp_EGV__NINE____FIVE____FIVE____SEVEN____EIGHT______FOUR____SIX______ONE__ or gp_EGW__ZERO____TWO____THREE____TWO____EIGHT______FOUR____SIX______ONE__ or gp_EGW__ONE____THREE____EIGHT____ONE____SIX______FOUR____SIX______ONE__ or gp_EGV__NINE____EIGHT____SEVEN____SEVEN____EIGHT______FOUR____SIX______ONE__ or gp_EGW__ONE____TWO____THREE____NINE____THREE______FOUR____SIX______ONE__ or gp_EGW__ZERO____EIGHT____THREE____ONE____THREE______FOUR____SIX______ONE__ or gp_EGW__ONE____TWO____THREE____NINE____FOUR______FOUR____SIX______ONE__ or gp_EGW__ZERO____ONE____SIX____TWO____SEVEN______FOUR____SIX______ONE__ | -
MNXR147415: 3-OXOACID-COA-TRANSFERASE-RXN | succinyl-CoA + a 3-oxoacid ⇌ succinate + a 2,3,4-saturated 3-oxoacyl-CoA | cytosol | - | gp_EGV__NINE____TWO____FIVE____SEVEN____FIVE______FOUR____SIX______ONE__ or gp_EGV__NINE____TWO____EIGHT____FOUR____THREE______FOUR____SIX______ONE__ | -
MNXR119330: succinate:caldariellaquinone oxidoreductase | caldariellaquinone + succinate → caldariellaquinol + fumarate | cytosol | - | gp_EGW__ZERO____NINE____ZERO____FOUR____ONE______FOUR____SIX______ONE__ or gp_EGV__NINE____TWO____EIGHT____NINE____FIVE______FOUR____SIX______ONE__ or gp_EGW__ONE____FOUR____ONE____SEVEN____TWO______FOUR____SIX______ONE__ or gp_EGW__ZERO____EIGHT____FIVE____SIX____NINE______FOUR____SIX______ONE__ | -
MNXR121622: canavaninosuccinate lyase | canavaninosuccinate ⇌ L-canavanine + fumarate | cytosol | - | gp_EGW__ONE____TWO____SIX____SIX____SIX______FOUR____SIX______ONE__ | -
MNXR121668: arginase | L-canavanine + H2O ⇌ H+ + L-canaline + urea | cytosol | - | gp_EGW__ZERO____THREE____FIVE____TWO____ONE______FOUR____SIX______ONE__ or gp_EGV__NINE____ONE____EIGHT____SIX____FIVE______FOUR____SIX______ONE__ | -
MNXR119041: fumarate reductase | a rhodoquinol + fumarate → a rhodoquinone + succinate | cytosol | - | gp_EGW__ZERO____NINE____ZERO____FOUR____ONE______FOUR____SIX______ONE__ or gp_EGV__NINE____TWO____EIGHT____NINE____FIVE______FOUR____SIX______ONE__ or gp_EGW__ONE____FOUR____ONE____SEVEN____TWO______FOUR____SIX______ONE__ or gp_EGW__ZERO____EIGHT____FIVE____SIX____NINE______FOUR____SIX______ONE__ | -
MNXR119040: RXN-14962 | a rhodoquinone + 2 H+ + 2 E- → a rhodoquinol | cytosol | - | - | -
MNXR121183: RXN-17811 | an N6-methyladenine in mRNA + 2-oxoglutarate + dioxygen ⇌ an adenine in mRNA + formaldehyde + succinate + CO2 | cytosol | - | gp_EGV__NINE____TWO____ZERO____ONE____ZERO______FOUR____SIX______ONE__ | -
MNXR104627: succinate dehydrogenase (ubiquinone) | ubiquinone-6 + succinate → ubiquinol-6 + fumarate | cytosol | - | gp_EGW__ZERO____NINE____ZERO____FOUR____ONE______FOUR____SIX______ONE__ or gp_EGV__NINE____TWO____EIGHT____NINE____FIVE______FOUR____SIX______ONE__ or gp_EGW__ONE____FOUR____ONE____SEVEN____TWO______FOUR____SIX______ONE__ or gp_EGW__ZERO____EIGHT____FIVE____SIX____NINE______FOUR____SIX______ONE__ | -
MNXR143783: succinate dehydrogenase (ubiquinone) | a menaquinol + fumarate ⇌ a menaquinone + succinate | cytosol | - | gp_EGW__ZERO____NINE____ZERO____FOUR____ONE______FOUR____SIX______ONE__ or gp_EGV__NINE____TWO____EIGHT____NINE____FIVE______FOUR____SIX______ONE__ or gp_EGW__ONE____FOUR____ONE____SEVEN____TWO______FOUR____SIX______ONE__ or gp_EGW__ZERO____EIGHT____FIVE____SIX____NINE______FOUR____SIX______ONE__ | -
MNXR118875: succinyl-CoA-glutarate CoA-transferase | succinyl-CoA + glutarate ⇌ succinate + glutaryl-CoA | cytosol | - | gp_EGV__NINE____SEVEN____THREE____SIX____ZERO______FOUR____SIX______ONE__ | -
MNXR119044: succinate dehydrogenase complex | an electron-transfer quinone + succinate ⇌ an electron-transfer quinol + fumarate | cytosol | - | gp_EGW__ZERO____NINE____ZERO____FOUR____ONE______FOUR____SIX______ONE__ or gp_EGV__NINE____TWO____EIGHT____NINE____FIVE______FOUR____SIX______ONE__ or gp_EGW__ONE____FOUR____ONE____SEVEN____TWO______FOUR____SIX______ONE__ or gp_EGW__ZERO____EIGHT____FIVE____SIX____NINE______FOUR____SIX______ONE__ | -
MNXR140581: quinol—cytochrome-c reductase | an electron-transfer quinol [cytosol] + 2 an oxidized c-type cytochrome [extracellular] ⇌ an electron-transfer quinone [cytosol] + 2 H+ [cytosol] + 2 a reduced c-type cytochrome [extracellular] | several | - | gp_EGW__ZERO____FIVE____SIX____SEVEN____EIGHT______FOUR____SIX______ONE__ or gp_EGV__NINE____NINE____FIVE____ONE____FOUR______FOUR____SIX______ONE__ or gp_EGW__ZERO____ONE____SEVEN____ONE____EIGHT______FOUR____SIX______ONE__ or gp_EGW__ONE____TWO____THREE____ZERO____TWO______FOUR____SIX______ONE__ or gp_EGW__ONE____FOUR____ZERO____FOUR____SEVEN______FOUR____SIX______ONE__ or gp_EGV__NINE____FOUR____FIVE____SEVEN____THREE______FOUR____SIX______ONE__ or gp_EGV__NINE____SEVEN____ZERO____ZERO____NINE______FOUR____SIX______ONE__ or gp_EGV__NINE____NINE____TWO____THREE____ZERO______FOUR____SIX______ONE__ or gp_EGV__NINE____TWO____ONE____THREE____TWO______FOUR____SIX______ONE__ | -
MNXR123153: NADPH dehydrogenase (quinone) | an electron-transfer quinone + NADPH + H+ → an electron-transfer quinol + NADP+ | cytosol | - | gp_EGW__ZERO____ONE____THREE____SEVEN____FIVE______FOUR____SIX______ONE__ | -
MNXR121322: sulfide-sulfite quinone oxidoreductase | hydrogen sulfide + sulfite + an electron-transfer quinone + H+ ⇌ thiosulfate + an electron-transfer quinol | cytosol | - | gp_EGV__NINE____THREE____SIX____SIX____ZERO______FOUR____SIX______ONE__ | -
R17-RXN: sulfide:quinone oxidoreductase | hydrogen sulfide + an electron-transfer quinone → a polysulfide + an electron-transfer quinol | cytosol | - | gp_EGV__NINE____THREE____SIX____SIX____ZERO______FOUR____SIX______ONE__ | -
MNXR123404: choline dehydrogenase | an electron-transfer quinone + choline → an electron-transfer quinol + betaine aldehyde | cytosol | - | gp_EGW__ZERO____ZERO____SEVEN____ZERO____THREE______FOUR____SIX______ONE__ | -
MNXR121145: RXN-17758 | betaine aldehyde + 2 H+ + 2 E- → choline | cytosol | - | - | -
MNXR121837: RXN-6268 | betaine aldehyde hydrate ⇌ betaine aldehyde + H2O | cytosol | - | - | -
MNXR116093: NAD(P)H dehydrogenase (quinone) | an electron-transfer quinone + NAD(P)H + H+ → an electron-transfer quinol + NAD(P)+ | cytosol | - | gp_EGW__ZERO____ONE____THREE____SEVEN____FIVE______FOUR____SIX______ONE__ or gp_EGW__ZERO____FOUR____SEVEN____SIX____ONE______FOUR____SIX______ONE__ | -
MNXR118956: glucose-6-phosphate 1-dehydrogenase [NAD(P)+] | D-glucopyranose 6-phosphate + NAD(P)+ → 6-phospho D-glucono-1,5-lactone + NAD(P)H + H+ | cytosol | - | gp_EGW__ONE____ONE____THREE____EIGHT____ZERO______FOUR____SIX______ONE__ | -
MNXR140390: L-erythro-7,8-dihydrobiopterin reductase | (6R)-L-erythro-6,7-dihydrobiopterin + NAD(P)H + H+ → (6R)-L-erythro-5,6,7,8-tetrahydrobiopterin + NAD(P)+ | cytosol | - | gp_EGV__NINE____ONE____SIX____NINE____NINE______FOUR____SIX______ONE__ | -
MNXR123091: RXN-9978 | tyramine + (6R)-L-erythro-5,6,7,8-tetrahydrobiopterin + dioxygen → dopamine + 4a-hydroxy-L-erythro-5,6,7,8-tetrahydrobiopterin | cytosol | - | gp_EGW__ZERO____EIGHT____FOUR____SEVEN____SIX______FOUR____SIX______ONE__ | -
MNXR104802: RXN-7908 | 4a-hydroxy-L-erythro-5,6,7,8-tetrahydrobiopterin → (6R)-L-erythro-6,7-dihydrobiopterin + H2O | cytosol | - | gp_EGV__NINE____SIX____FOUR____SIX____THREE______FOUR____SIX______ONE__ or gp_EGV__NINE____THREE____SEVEN____SIX____THREE______FOUR____SIX______ONE__ | -
MNXR163480: RXN-21000 | (6R)-L-erythro-6,7-dihydrobiopterin → L-erythro-7,8-dihydrobiopterin | cytosol | - | - | -
MNXR115918: glucose 1-dehydrogenase | D-glucopyranose + NAD(P)+ ⇌ D-glucono-1,5-lactone + NAD(P)H + H+ | cytosol | - | gp_EGV__NINE____SIX____SIX____ZERO____SEVEN______FOUR____SIX______ONE__ | -
MNXR192202: GLUCOSE-1-DEHYDROGENASE-NADP+-RXN | D-glucopyranose + NADP+ ⇌ D-glucono-1,5-lactone + NADPH + H+ | cytosol | - | - | -
MNXR115978: indanol dehydrogenase | indan-1-one + NAD(P)H + H+ → 1-indanol + NAD(P)+ | cytosol | - | gp_EGW__ONE____FOUR____ZERO____FIVE____TWO______FOUR____SIX______ONE__ or gp_EGW__ONE____FOUR____ZERO____FIVE____THREE______FOUR____SIX______ONE__ or gp_EGW__ONE____FOUR____ZERO____FIVE____ONE______FOUR____SIX______ONE__ | -
MNXR117584: tRNA-dihydrouridine20b synthase | a 5,6-dihydrouracil20b in tRNA + NAD(P)+ ⇌ a uracil20b in tRNA + NAD(P)H + H+ | cytosol | - | gp_EGW__ONE____FOUR____ZERO____TWO____FOUR______FOUR____SIX______ONE__ | -
MNXR191416: 1.5.1.20-RXN | a 5-methyltetrahydrofolate + NAD(P)+ ⇌ a 5,10-methylenetetrahydrofolate + NAD(P)H + H+ | cytosol | - | gp_EGW__ONE____TWO____NINE____FOUR____ONE______FOUR____SIX______ONE__ | -
MNXR117933: squalene synthase | 2 (2E,6E)-farnesyl diphosphate + NAD(P)H + H+ ⇌ squalene + 2 diphosphate + NAD(P)+ | cytosol | - | gp_EGW__ONE____ZERO____THREE____FIVE____SEVEN______FOUR____SIX______ONE__ | -
MNXR120025: RXN-16333 | NAD(P)+ + H+ + 2 E- → NAD(P)H | cytosol | - | - | -
MNXR114980: L-aspartate dehydrogenase | L-aspartate + H2O + NAD(P)+ ⇌ oxaloacetate + ammonium + NAD(P)H + H+ | cytosol | - | gp_EGW__ZERO____SEVEN____THREE____THREE____TWO______FOUR____SIX______ONE__ | -
RXN-23229: hydroxypyruvate reductase | glyoxylate + NAD(P)H + H+ → glycolate + NAD(P)+ | cytosol | - | gp_EGW__ZERO____ZERO____EIGHT____SIX____FOUR______FOUR____SIX______ONE__ or gp_EGV__NINE____TWO____ONE____EIGHT____NINE______FOUR____SIX______ONE__ or gp_EGV__NINE____EIGHT____NINE____FIVE____EIGHT______FOUR____SIX______ONE__ or gp_EGW__ZERO____ZERO____FOUR____ZERO____SEVEN______FOUR____SIX______ONE__ | -
MNXR117569: tRNA-dihydrouridine47 synthase | a 5,6-dihydrouracil47 in tRNA + NAD(P)+ ⇌ a uracil47 in tRNA + NAD(P)H + H+ | cytosol | - | gp_EGV__NINE____THREE____SEVEN____THREE____FIVE______FOUR____SIX______ONE__ or gp_EGW__ZERO____FOUR____EIGHT____TWO____SEVEN______FOUR____SIX______ONE__ | -
MNXR117098: 2-alkenal reductase | an alk-2-enal + NAD(P)H + H+ → a 1-alkanal + NAD(P)+ | cytosol | - | gp_EGW__ONE____ONE____ONE____NINE____ZERO______FOUR____SIX______ONE__ | -
MNXR164588: RXN-20095 | 3β-hydroxy-4β-methyl-5α-cholest-7-ene-4α-carboxylate + NAD(P)+ → 4β-methyl-5α-cholest-7-en-3-one + CO2 + NAD(P)H | cytosol | - | - | -